One subsystem of blankName (SysBioChalmers/Yarrowia_Multifactor), a genome-scale metabolic model of Yarrowia lipolytica CLIB122: 13 reactions and 15 genes.

reaction | equation | compartment | EC | gene rule | PMID
acetyl-CoA C-acetyltransferase | 2 acetyl-CoA <-> coenzyme A + acetoacetyl-CoA | cytoplasm | - | YALI0B08536g | -
acetyl-CoA C-acetyltransferase | 2 acetyl-CoA <-> coenzyme A + acetoacetyl-CoA | mitochondrion | - | YALI0E11099g | -
acetyl-CoA hydrolase | H2O + acetyl-CoA -> H+_p+1 + coenzyme A + acetate | mitochondrion | - | YALI0E30965g | -
hydroxyacylglutathione hydrolase | H2O + (R)-S-lactoylglutathione -> (R)-lactate + H+_p+1 + glutathione | mitochondrion | - | YALI0D06974g | -
(R)-lactate:ferricytochrome-c 2-oxidoreductase | 2 ferricytochrome c + (R)-lactate -> 2 ferrocytochrome c + pyruvate | mitochondrion | - | YALI0E03212g and YALI0D09273g | -
malic enzyme (NAD) | NAD + (S)-malate -> pyruvate + NADH + carbon dioxide | mitochondrion | - | YALI0E18634g | -
(R)-lactate:ferricytochrome-c 2-oxidoreductase | (R)-lactate [cytoplasm] + 2 ferricytochrome c [mitochondrion] -> 2 ferrocytochrome c [mitochondrion] + pyruvate [cytoplasm] | several | - | (YALI0D09273g and YALI0E03212g) or YALI0C06446g | -
pyruvate decarboxylase | pyruvate + H+_p+1 -> carbon dioxide + acetaldehyde | cytoplasm | - | YALI0D10131g | -
(S)-lactate:ferricytochrome-c 2-oxidoreductase | 2 ferricytochrome c [mitochondrion] + (S)-lactate [cytoplasm] -> 2 ferrocytochrome c [mitochondrion] + pyruvate [cytoplasm] | several | - | YALI0E03212g and YALI0D09273g | -
hydroxyacylglutathione hydrolase | H2O + (R)-S-lactoylglutathione -> (R)-lactate + H+_p+1 + glutathione | cytoplasm | - | YALI0D06974g | -
L-lactaldehyde:NADP+ 1-oxidoreductase | H+_p+1 + NADPH + methylglyoxal -> NADP(+) + (S)-lactaldehyde | cytoplasm | - | YALI0D07634g or YALI0D07062g or YALI0D12386g or YALI0F09097g or YALI0F24937g | -
lactaldehyde dehydrogenase | H2O + NAD + (S)-lactaldehyde -> (S)-lactate + 2 H+_p+1 + NADH | cytoplasm | - | - | -
lactoylglutathione lyase | methylglyoxal + glutathione -> (R)-S-lactoylglutathione | cytoplasm | - | YALI0E24057g | -

Subsystem: Pyruvate metabolism